AGORA2 Acinetobacter baumannii Naval 2: Naphthalene degradation
Organism: Acinetobacter baumannii Naval 2
4 reactions and 2 genes.

1. salicylate,NADH:oxygen oxidoreductase (HSNOOX), EC 1.14.13.1
   4-Hydroxymethylsalicylate + 2 H+ + NADH + O2 -> 4-Hydroxymethylcatechol + CO2 + H2O + NAD+  (cytosol)
   Genes: ACINNAV2_RS06000
   MetaNetX MNXR74932

2. salicylate,NADH:oxygen oxidoreductase (MCREAOOX), EC 1.14.13.1
   2 H+ + m-Cresotic acid + NADH + O2 -> 4-Methylcatechol + CO2 + H2O + NAD+  (cytosol)
   Genes: ACINNAV2_RS06000
   MetaNetX MNXR60327

3. Acetyl-CoA:acetoacetyl-CoA transferase, alpha subunit (EC 2.8.3.8) (SNCOAT), EC 2.8.3.-
   Naphthyl-2-methyl-succinic acid + Succinyl-CoA <-> Naphthyl-2-methyl-succinyl-CoA + Succinate  (cytosol)
   Genes: ACINNAV2_RS22070 and unknown gene
   MetaNetX MNXR74912

4. salicylate,NADH:oxygen oxidoreductase (SNOOX), EC 1.14.13.1
   3-Methylsalicylate + 2 H+ + NADH + O2 -> 3-Methylcatechol + CO2 + H2O + NAD+  (cytosol)
   Genes: ACINNAV2_RS06000
   MetaNetX MNXR60320

Genes: ACINNAV2_RS06000, ACINNAV2_RS22070